Pathway: RNA polymerase - Xanthomonas euvesicatoria pv. vesicatoria
KEGG pathway xcv03020
Organism: Xanthomonas euvesicatoria pv. vesicatoria (Prokaryotes > Bacteria > other Gammaproteobacteria > Xanthomonas)
The steps and any description are KEGG's general ones. This genome's genes are matched to them by orthology.
Class: Genetic Information Processing > Transcription

Genes
- rpoB (XCV0991): DNA directed RNA polymerase (beta subunit) [K03043; EC 2.7.7.6]
- rpoC (XCV0992): DNA directed RNA polymerase (beta' subunit) [K03046; EC 2.7.7.6]
- rpoA (XCV1023): DNA directed RNA polymerase (alpha subunit) [K03040; EC 2.7.7.6]
- rpoZ (XCV3511): RNA polymerase omega subunit [K03060; EC 2.7.7.6]
